model_rhoda_gf2 (baliga-lab/3H11_R12_SynCom): Pyruvate metabolism
Organism: an organism or community that the file does not name
9 reactions and 10 genes.
The model file names no subsystems; reactions are grouped by the subsystem or pathway that their identifiers have in BiGG, VMH, KEGG or MetaCyc, so a group may be only a fragment of its pathway.

reaction | equation | compartment | EC | gene rule | PMID
phosphate:oxaloacetate carboxy-lyase (adding phosphate;phosphoenolpyruvate-forming) | Phosphate + Oxaloacetate + H+ ⇌ H2O + CO2 + Phosphoenolpyruvate | cytosol | 4.1.1.31 | FW510-R12_contig_1_3244 | -
(S)-Lactaldehyde:NADP+ oxidoreductase | NADP + L-Lactaldehyde ⇌ NADPH + H+ + 2-Oxopropanal | cytosol | 1.1.1.283, 1.2.1.49 | FW510-R12_contig_1_2427 | -
(R)-S-Lactoylglutathione methylglyoxal-lyase (isomerizing) | (R)-S-Lactoylglutathione ⇌ GSH + 2-Oxopropanal | cytosol | 4.4.1.5 | FW510-R12_contig_1_367 | -
(S)-lactaldehyde:NAD+ oxidoreductase | H2O + NAD + L-Lactaldehyde ⇌ NADH + 2 H+ + L-Lactate | cytosol | 1.2.1.-, 1.2.1.21, 1.2.1.22 | FW510-R12_contig_1_2510 | -
Acetyl phosphate phosphohydrolase | H2O + Acetylphosphate → Phosphate + Acetate + H+ | cytosol | 3.6.1.7 | FW510-R12_contig_1_1231 | -
(R)-S-Lactoylglutathione hydrolase | H2O + (R)-S-Lactoylglutathione → GSH + H+ + D-Lactate | cytosol | 3.1.2.6 | FW510-R12_contig_1_2379 or FW510-R12_contig_1_3435 | -
acetyl-CoA:glyoxylate C-acetyltransferase (thioester-hydrolysing, carboxymethyl-forming) | H2O + Acetyl-CoA + Glyoxalate → CoA + H+ + L-Malate | cytosol | 2.3.3.9, 4.1.3.2 | FW510-R12_contig_1_679 | -
(S)-Malate:NADP+ oxidoreductase(oxaloacetate-decarboxylating) | NADP + L-Malate → NADPH + CO2 + Pyruvate | cytosol | 1.1.1.40 | FW510-R12_contig_1_815 | -
ATP:pyruvate,water phosphotransferase | H2O + ATP + Pyruvate → Phosphate + AMP + Phosphoenolpyruvate + 3 H+ | cytosol | 2.7.9.2 | FW510-R12_contig_1_2374 | -

Genes: FW510-R12_contig_1_2374, FW510-R12_contig_1_3244, FW510-R12_contig_1_2427, FW510-R12_contig_1_2510, FW510-R12_contig_1_1231, FW510-R12_contig_1_815, FW510-R12_contig_1_2379, FW510-R12_contig_1_3435, FW510-R12_contig_1_679, FW510-R12_contig_1_367